Model Exported from COBRA Toolbox (hongzhonglu/yeast_GEM_multi_omics_analysis): Transport [c, gm]
Organism: Saccharomyces cerevisiae S288C
6 reactions.

reaction | equation | compartment | EC | gene rule | PMID
H2O transport, cytoplasm-Golgi membrane | H2O (s_0803) <-> H2O (s_2994) | cytoplasm | - | - | -
phosphate transport, cytoplasm-Golgi membrane | phosphate (s_1322) <-> phosphate (s_2995) | cytoplasm | - | - | -
H+ transport, cytoplasm-Golgi membrane | H+ (s_0794) <-> H+ (s_3146) | cytoplasm | - | - | -
carbon dioxide transport, cytoplasm-Golgi membrane | carbon dioxide (s_0456) <-> carbon dioxide (s_3147) | cytoplasm | - | - | -
ATP transport, cytoplasm-Golgi membrane | ATP (s_0434) <-> ATP (s_3359) | cytoplasm | - | - | -
ADP transport, cytoplasm-Golgi membrane | ADP (s_0394) <-> ADP (s_3360) | cytoplasm | - | - | -